AGORA2 Lactococcus garvieae Tac2: genome-scale metabolic model of Lactococcus garvieae Tac2 (version 2.01)
AGORA2 reconstructs the metabolism of human-associated microbes: drafts from KBase/ModelSEED refined with the DEMETER pipeline (Heinken et al. 2023, PMID 36658342).

The model has 1323 reactions, 1336 metabolites and 896 genes. Metabolites by compartment: cytoplasm 1195, extracellular 141.
Reactions are grouped by the subsystem they have in other AGORA2 strains.

Subsystems (reactions, genes):
- Glycerophospholipid metabolism: 165, 51
- Exchange/demand reaction: 153, 128
- Transport, extracellular: 138, 118
- Fatty acid synthesis: 91, 5
- Nucleotide interconversion: 62, 48
- Cell wall biosynthesis: 60, 41
- Glycolysis/gluconeogenesis: 32, 60
- Xenobiotics metabolism: 31, 27
- Folate metabolism: 26, 26
- Pyrimidine synthesis: 22, 19
- Pentose phosphate pathway: 21, 31
- Starch and sucrose metabolism: 20, 20
- Arginine and proline metabolism: 19, 20
- Pyruvate metabolism: 18, 32
- Peptide metabolism: 18, 3
- Flavonoid, isoflavonoid, and polyphenol metabolism: 17, 13
- Aminosugar metabolism: 16, 25
- Ubiquinone and other terpenoid-quinone biosynthesis: 16, 11
- Purine catabolism: 15, 17
- Fructose and mannose metabolism: 15, 27
- Methionine and cysteine metabolism: 15, 24
- Pentose and glucuronate interconversions: 14, 15
- Respiration: 14, 19
- Phenylalanine metabolism: 12, 14
- NAD metabolism: 12, 17
- Pyrimidine catabolism: 11, 16
- Purine synthesis: 11, 14
- Lysine metabolism: 10, 13
- Valine, leucine, and isoleucine metabolism: 10, 8
- Miscellaneous: 10, 14
- CoA synthesis: 9, 10
- Fatty acid oxidation: 9, 7
- Glycine, serine, alanine, and threonine metabolism: 9, 13
- Galactose metabolism: 9, 15
- Propanoate metabolism: 8, 17
- Alanine and aspartate metabolism: 8, 12
- Glutathione metabolism: 8, 10
- Terpenoid backbone biosynthesis: 8, 9
- Tyrosine metabolism: 7, 12
- Vitamin B12 metabolism: 7, 1
- Squalene and cholesterol synthesis: 7, 14
- Vitamin B6 metabolism: 6, 5
- Thiamine metabolism: 6, 11
- Tryptophan metabolism: 5, 5
- Sulfur metabolism: 5, 12
- Sphingolipid metabolism: 5, 3
- N-glycan degradation: 5, 4
- Nucleotide sugar metabolism: 5, 13
- Cholesterol metabolism: 5, 6
- Vitamin B2 metabolism: 5, 7
- Glutamate metabolism: 5, 7
- O-glycan degradation: 5, 3
- Inositol phosphate metabolism: 5, 5
- Glyoxylate and dicarboxylate metabolism: 4, 4
- Nucleotide salvage pathway: 4, 6
- Drug metabolism: 4, 3
- Citric acid cycle: 4, 5
- Vitamin A metabolism: 4, 7
- Benzoate degradation: 3, 3
- Aminobenzoate degradation: 3, 2
- Plant polysaccharide degradation: 3, 9
- Beta-alanine metabolism: 3, 7
- Biotin metabolism: 3, 5
- Bile acid metabolism: 3, 3
- Tetrahydrobiopterin metabolism: 3, 3
- Others: 3, 5
- Urea cycle: 3, 3
- Selenoamino acid metabolism: 3, 4
- Zeatin biosynthesis: 2, 2
- Cyanoamino acid metabolism: 2, 3
- Butanoate metabolism: 2, 7
- Atrazine degradation: 2, 2
- C5-branched dibasic acid metabolism: 2, 3
- Vitamin C metabolism: 2, 1
- Methane metabolism: 2, 1
- Histidine metabolism: 2, 2
- Ascorbate and aldarate metabolism: 2, 3
- Bile acid synthesis: 2, 5
- Lipopolysaccharide biosynthesis: 2, 4
- Histone phosphorylation: 2, 6
- Limonene and pinene degradation: 2, 2
- Unassigned: 2, 6
- ROS detoxification: 2, 2
- Steroid metabolism: 1, 1
- Caffeine metabolism: 1, 1
- Toluene degradation: 1, 1
- Heme synthesis: 1, 1
- Nicotine degradation: 1, 1
- tRNA Charging: 1, 1
- Geraniol degradation: 1, 2
- Xylene degradation: 1, 1
- Glycosphingolipid metabolism: 1, 1
- Arachidonic acid metabolism: 1, 1
- Biosynthesis of siderophore group nonribosomal peptides: 1, 1
- Primary amine metabolism: 1, 3
- Chloroalkane and chloroalkene degradation: 1, 1
- Oxidative phosphorylation: 1, 2
- Lipoate metabolism: 1, 1
- Isoquinoline alkaloid biosynthesis: 1, 1
- CoA catabolism: 1, 1
- Reactions with no subsystem: 1, 0